Pyrimidine metabolism in an organism or community that the file does not name
Subsystem of SRR9206363.asm1 (Gibbons-Lab/2021_microbiome_course_data), a genome-scale metabolic model of an organism or community that the file does not name. It holds 21 reactions and 8 genes.
The model file names no subsystems; reactions are grouped by the subsystem or pathway that their identifiers have in BiGG, VMH, KEGG or MetaCyc, so a group may be only a fragment of its pathway.

1. DATP:uridine 5'-phosphotransferase, EC 2.7.1.48
   DATP + Uridine → DADP + H+ + UMP  (cytosol)
   Genes: k141_67_86
   KEGG R01549; MetaNetX MNXR97177

2. DCMP deaminase, EC 3.5.4.12
   DCMP + H2O + H+ → DUMP + Ammonium  (cytosol)
   Genes: k141_17_38 or k141_24_94
   Rhea 22924, 22925; KEGG R01663; MetaNetX MNXR97185

3. DGTP:uridine 5'-phosphotransferase, EC 2.7.1.48
   DGTP + Uridine → DGDP + H+ + UMP  (cytosol)
   Genes: k141_67_86
   KEGG R01880; MetaNetX MNXR97351

4. Dihydropyrimidinase, EC 3.5.2.2
   5,6-dihydrouracil + H2O → N-Carbamoyl-beta-alanine + H+  (cytosol)
   Genes: k141_68_4
   Rhea 16121, 16122; KEGG R02269; MetaNetX MNXR97432

5. Beta-ureidopropionase, EC 3.5.1.6
   N-Carbamoyl-beta-alanine + H2O + 2 H+ → Beta-Alanine + CO2 + Ammonium  (cytosol)
   Genes: k141_98_221
   Rhea 11184, 11185; KEGG R00905; MetaNetX MNXR96347

6. DTTP:uridine 5'-phosphotransferase, EC 2.7.1.48
   DTTP + Uridine → DTDP + H+ + UMP  (cytosol)
   Genes: k141_67_86
   KEGG R02097; MetaNetX MNXR97811

7. Pyrimidine-nucleoside phosphorylase (cytosine), EC 2.4.2.2
   Cytosine + Alpha-D-Ribose 1-phosphate ⇌ Cytidine + Phosphate  (cytosol)
   KEGG R02296; MetaNetX MNXR103376

8. DATP:cytidine 5'-phosphotransferase, EC 2.7.1.48
   Cytidine + DATP → CMP + DADP + H+  (cytosol)
   Genes: k141_67_86
   KEGG R01548; MetaNetX MNXR97172

9. DCTP:cytidine 5'-phosphotransferase, EC 2.7.1.48
   Cytidine + DCTP → CMP + DCDP + H+  (cytosol)
   Genes: k141_67_86
   KEGG R02371; MetaNetX MNXR97200

10. DGTP:cytidine 5'-phosphotransferase, EC 2.7.1.48
   Cytidine + DGTP → CMP + DGDP + H+  (cytosol)
   Genes: k141_67_86
   KEGG R02091; MetaNetX MNXR97326

11. DTTP:cytidine 5'-phosphotransferase, EC 2.7.1.48
   Cytidine + DTTP → CMP + DTDP + H+  (cytosol)
   Genes: k141_67_86
   KEGG R02096; MetaNetX MNXR97808

12. DUTP:cytidine 5'-phosphotransferase, EC 2.7.1.48
   Cytidine + DUTP ⇌ CMP + DUDP + H+  (cytosol)
   Genes: k141_67_86
   KEGG R02372; MetaNetX MNXR97821

13. ITP:cytidine 5'-phosphotransferase, EC 2.7.1.48
   Cytidine + ITP → CMP + H+ + IDP  (cytosol)
   Genes: k141_67_86 or k141_68_56
   KEGG R00962; MetaNetX MNXR100885

14. Pyruvate kinase(5), EC 2.7.1.40
   H+ + IDP + Phosphoenolpyruvate → ITP + Pyruvate  (cytosol)
   Genes: k141_23_205
   KEGG R00724; MetaNetX MNXR103374

15. Uridine kinase (ITP:Uridine), EC 2.7.1.48
   ITP + Uridine → H+ + IDP + UMP  (cytosol)
   Genes: k141_67_86 or k141_68_56
   KEGG R00970; MetaNetX MNXR105164

16. UTP:cytidine 5'-phosphotransferase, EC 2.7.1.48
   Cytidine + UTP → CMP + H+ + UDP  (cytosol)
   Genes: k141_67_86
   KEGG R00516; MetaNetX MNXR105173

17. RNTR3_2
   CTP + Reduced FMN → DCTP + FMN C17H19N4O9P + H2O  (cytosol)
   Genes: k141_42_28

18. DCTP:uridine 5'-phosphotransferase, EC 2.7.1.48
   DCTP + Uridine → DCDP + H+ + UMP  (cytosol)
   Genes: k141_67_86
   KEGG R02327; MetaNetX MNXR97206

19. RNTR4_2
   Reduced FMN + UTP → DUTP + FMN C17H19N4O9P + H2O  (cytosol)
   Genes: k141_42_28

20. DUTP:uridine 5'-phosphotransferase, EC 2.7.1.48
   DUTP + Uridine → DUDP + H+ + UMP  (cytosol)
   Genes: k141_67_86
   KEGG R02332; MetaNetX MNXR97823

21. UTP:uridine 5'-phosphotransferase, EC 2.7.1.48
   Uridine + UTP → H+ + UDP + UMP  (cytosol)
   Genes: k141_67_86
   KEGG R00967; MetaNetX MNXR105177

Genes: k141_98_221, k141_67_86, k141_17_38, k141_24_94, k141_68_4, k141_68_56, k141_23_205, k141_42_28